sucrose degradation I (sucrose phosphotransferase) in an organism or community that the file does not name
Subsystem of Leptolyngbya_sp.O-77 (paromita98/RECONSTRUCTION-OF-GENOME-SCALE-METABOLIC-MODEL), a genome-scale metabolic model of an organism or community that the file does not name. It holds 3 reactions.

reaction | equation | compartment | EC | gene rule | PMID
ATP:D-fructose 6-phosphotransferase | ATP + D-Fructose -> H+ + ADP + D-fructose-6-phosphate | cytosol | 2.7.1.4 | - | -
ATP:D-fructose 6-phosphotransferase | ATP + D-Fructose -> H+ + ADP + 6-O-phosphonato-beta-D-fructofuranose | cytosol | 2.7.1.4 | - | -
ATP:D-fructose 6-phosphotransferase | ATP + FRUCTOSE -> H+ + ADP + 6-O-phosphonato-beta-D-fructofuranose | cytosol | 2.7.1.4 | - | -